One subsystem of Shewanella_oneidensis_MR-1_SEED_model (yw595/SEED), a genome-scale metabolic model of Shewanella oneidensis: 12 reactions and 12 genes.

1. ATP:D-ribose-5-phosphate pyrophosphotransferase, EC 2.7.6.1
   ATP + ribose-5-phosphate ⇌ AMP + PRPP  (cytosol)
   Genes: peg.3486

2. 5-Phosphoribosylamine:pyrophosphate phosphoribosyltransferase, EC 2.4.2.14
   H2O + L-Glutamine + PRPP → PPi + L-Glutamate + 5-Phosphoribosylamine  (cytosol)
   Genes: peg.2784

3. 5-Phospho-D-ribosylamine:glycine ligase (ADP-forming), EC 6.3.4.13
   ATP + Glycine + 5-Phosphoribosylamine → ADP + Phosphate + H+ + GAR  (cytosol)
   Genes: peg.415

4. glycinamide ribonucleotide transformylase, EC 2.1.2.-
   ATP + Formate + GAR → ADP + Phosphate + H+ + N-Formyl-GAR  (cytosol)
   Genes: peg.3290

5. 5'-Phosphoribosylformylglycinamide:L-glutamine amido-ligase, EC 6.3.5.3
   H2O + ATP + L-Glutamine + N-Formyl-GAR → ADP + Phosphate + L-Glutamate + H+ + 5'-Phosphoribosylformylglycinamidine  (cytosol)
   Genes: peg.3001

6. 2-(Formamido)-N1-(5-phosphoribosyl)acetamidine cyclo-ligase, EC 6.3.3.1
   ATP + 5'-Phosphoribosylformylglycinamidine ⇌ ADP + Phosphate + H+ + AIR  (cytosol)
   Genes: peg.2511

7. 10-Formyltetrahydrofolate:5'-phosphoribosylglycinamide, EC 2.1.2.2
   10-Formyltetrahydrofolate + GAR ⇌ H+ + Tetrahydrofolate + N-Formyl-GAR  (cytosol)
   Genes: peg.2512

8. 10-Formyltetrahydrofolate:5'-phosphoribosyl-5-amino-4-, EC 2.1.2.3
   10-Formyltetrahydrofolate + AICAR ⇌ Tetrahydrofolate + FAICAR  (cytosol)
   Genes: peg.416

9. IMP 1,2-hydrolase (decyclizing), EC 2.1.2.3, 3.5.4.10
   H2O + IMP ⇌ FAICAR  (cytosol)
   Genes: peg.416

10. 1-(5-Phospho-D-ribosyl)-5-amino-4-imidazolecarboxylate carboxy-lyase, EC 4.1.1.21
   H+ + 5'-Phosphoribosyl-4-carboxy-5-aminoimidazole → CO2 + AIR  (cytosol)
   Genes: peg.3242 and peg.3243

11. 1-(5-Phosphoribosyl)-5-amino-4-carboxyimidazole:L-aspartate ligase, EC 6.3.2.6
   ATP + L-Aspartate + 5'-Phosphoribosyl-4-carboxy-5-aminoimidazole → ADP + Phosphate + 2 H+ + SAICAR  (cytosol)
   Genes: peg.3688

12. 1-(5'-Phosphoribosyl)-5-amino-4-(N-succinocarboxamide)-imidazole, EC 4.3.2.2
   SAICAR ⇌ Fumarate + AICAR  (cytosol)
   Genes: peg.2389

Subsystem: De Novo Purine Biosynthesis